Path2Models BMID000000142585: Polyketide sugar unit biosynthesis
Organism: Mycobacterium tuberculosis CTRI-2
4 reactions and 5 genes.
The model assigns no subsystems; reactions are grouped by the KEGG pathway of their KEGG reaction, so a group may be only a fragment of its pathway. Arrows are two-way because the pipeline did not curate directions.

reaction | equation | compartment | EC | gene rule | PMID
dTDP-6-deoxy-L-talose:NADP+ 4-oxidoreductase | H(+) + dTDP-4-dehydro-6-deoxy-L-mannose(2-) + NADPH <-> NADP(+) + dTDP-6-deoxy-beta-L-mannose | intracellular | 1.1.1.133, 1.1.1.134 | MTCTRI2_3333 | -
dTDP-4-dehydro-6-deoxy-D-glucose 3,5-epimerase | dTDP-4-dehydro-6-deoxy-L-mannose(2-) <-> dTDP-4-dehydro-6-deoxy-alpha-D-glucose | intracellular | 5.1.3.13 | MTCTRI2_3533 | -
dTDPglucose 4,6-hydro-lyase | H2O + dTDP-4-dehydro-6-deoxy-alpha-D-glucose <-> dTDP-alpha-D-glucose | intracellular | 4.2.1.46 | MTCTRI2_3532 or MTCTRI2_3863 | -
dTTP:alpha-D-glucose-1-phosphate thymidylyltransferase | H(+) + diphosphate(3-) + dTDP-alpha-D-glucose <-> H(+) + dTTP(3-) + alpha-D-glucose 1-phosphate(2-) | intracellular | 2.7.7.24, 2.7.7.33 | MTCTRI2_0341 | -

Genes: MTCTRI2_3333, MTCTRI2_3533, MTCTRI2_3532, MTCTRI2_3863, MTCTRI2_0341